AGORA2 Lactobacillus oris F0423: Transport, extracellular
Organism: Lactobacillus oris F0423
141 reactions and 90 genes.
Reactions are grouped by the subsystem they have in other AGORA2 strains.

1. meso-2,6-Diaminoheptanedioate transport via proton symport, reversible
   meso-2,6-Diaminoheptanedioate [extracellular] + proton [extracellular] <-> meso-2,6-Diaminoheptanedioate [cytoplasm] + proton [cytoplasm]

2. 2-Demethylmenaquinone 8 uptake via ABC transporter
   2-Demethylmenaquinone 8 [extracellular] + ATP [cytoplasm] + Water [cytoplasm] -> 2-Demethylmenaquinone 8 [cytoplasm] + ADP [cytoplasm] + proton [cytoplasm] + hydrogenphosphate [cytoplasm]

3. 3-Methyl-2-oxopentanoate transport via proton symport reversible
   3-methyl-2-oxopentanoate [extracellular] + proton [extracellular] <-> 3-methyl-2-oxopentanoate [cytoplasm] + proton [cytoplasm]

4. 4-aminobenzoic acid transport via proton symport
   4-Aminobenzoate [extracellular] + proton [extracellular] -> 4-Aminobenzoate [cytoplasm] + proton [cytoplasm]

5. 5-Fluorouracil transport via Faciliated Diffusion
   5-Fluorouracil [extracellular] <-> 5-Fluorouracil [cytoplasm]

6. Acetaldehyde Reversible Transport
   Acetaldehyde [extracellular] <-> Acetaldehyde [cytoplasm]

7. N-Acetyl-D-glucosamine transport via PEP:Pyr PTS, EC 2.7.1.69
   N-acetyl-D-glucosamine [extracellular] + Phosphoenolpyruvate [cytoplasm] -> N-acetyl-D-glucosamine 6-phosphate(2-) [cytoplasm] + Pyruvate [cytoplasm]
   Genes: unknown genes and (g.28499.CDS.1922 or g.28499.CDS.1811) and g.28499.CDS.1995

8. acetate transporter
   Acetate [extracellular] <-> Acetate [cytoplasm]

9. Transport of Alanine via Pat4
   L-alanine [extracellular] <-> L-alanine [cytoplasm]
   Genes: 944562.4.222.peg or 944562.4.223.peg or 944562.4.791.peg

10. Allatoin transport in via proton symport
   Allantoin [extracellular] + proton [extracellular] <-> Allantoin [cytoplasm] + proton [cytoplasm]
   Genes: g.28499.CDS.927

11. arbutin transport via PEP:Pyr PTS
   Arbutin [extracellular] + Phosphoenolpyruvate [cytoplasm] -> Arbutin 6-phosphate [cytoplasm] + Pyruvate [cytoplasm]
   Genes: unknown gene and g.28499.CDS.1995 and (g.28499.CDS.1922 or g.28499.CDS.1811) and unknown genes

12. L-arabinose transport via ABC system, EC 3.6.3.17
   L-arabinose [extracellular] + ATP [cytoplasm] + Water [cytoplasm] -> ADP [cytoplasm] + L-arabinose [cytoplasm] + proton [cytoplasm] + hydrogenphosphate [cytoplasm]

13. L-arginine transport via ABC system, EC 3.6.3.21
   L-arginine [extracellular] + ATP [cytoplasm] + Water [cytoplasm] -> ADP [cytoplasm] + L-arginine [cytoplasm] + proton [cytoplasm] + hydrogenphosphate [cytoplasm]
   Genes: 944562.4.453_30.peg

14. arsenobetaine transport in via ABC system
   Arsenobetaine [extracellular] + ATP [cytoplasm] + Water [cytoplasm] -> ADP [cytoplasm] + Arsenobetaine [cytoplasm] + proton [cytoplasm] + hydrogenphosphate [cytoplasm]
   Genes: unknown gene and g.28499.CDS.606 and g.28499.CDS.606

15. Benzamide transport via proton symport
   Benzamide [extracellular] + proton [extracellular] <-> Benzamide [cytoplasm] + proton [cytoplasm]

16. beta-glucuronidase reaction product export Benzoate
   benzoate [cytoplasm] -> benzoate [extracellular]

17. Calcium transport via proton antiport, irreversible
   calcium(2+) [extracellular] + proton [cytoplasm] -> calcium(2+) [cytoplasm] + proton [extracellular]

18. cadmium transport out via ABC system, EC 3.6.3.3, 3.6.3.46
   ATP [cytoplasm] + Cadmium [cytoplasm] + Water [cytoplasm] -> ADP [cytoplasm] + Cadmium [extracellular] + proton [cytoplasm] + hydrogenphosphate [cytoplasm]
   Genes: g.28499.CDS.1505 or g.28499.CDS.885

19. cadmium transport out via antiport, reversible
   Cadmium [cytoplasm] + proton [extracellular] + potassium [extracellular] <-> Cadmium [extracellular] + proton [cytoplasm] + potassium [cytoplasm]
   Genes: g.28499.CDS.1933

20. potassium transport via uniport reversible (facilitated diffusion)
   potassium [extracellular] <-> potassium [cytoplasm]

21. potassium proton antiporter irreversible
   proton [extracellular] + potassium [cytoplasm] -> proton [cytoplasm] + potassium [extracellular]
   Genes: g.28499.CDS.451 or g.28499.CDS.321

22. Zinc transport out via antiport
   proton [extracellular] + potassium [extracellular] + Zinc [cytoplasm] <-> proton [cytoplasm] + potassium [cytoplasm] + Zinc [extracellular]
   Genes: g.28499.CDS.1933

23. zinc transport via ABC system, EC 3.6.3.5
   ATP [cytoplasm] + Water [cytoplasm] + Zinc [extracellular] -> ADP [cytoplasm] + proton [cytoplasm] + hydrogenphosphate [cytoplasm] + Zinc [cytoplasm]
   Genes: g.28499.CDS.427 and g.28499.CDS.740 and g.28499.CDS.326

24. Cys-Gly Transport in via Proton Symport
   L-cysteinylglycine [extracellular] + 2 proton [extracellular] -> L-cysteinylglycine [cytoplasm] + 2 proton [cytoplasm]

25. CO2 Transporter via Diffusion
   Carbon dioxide [extracellular] <-> Carbon dioxide [cytoplasm]

26. cobalt transport in/out via permease (no H+)
   Co2+ [cytoplasm] <-> Co2+ [extracellular]

27. cytosine transport in via proton symport
   cytosine [extracellular] + proton [extracellular] -> cytosine [cytoplasm] + proton [cytoplasm]
   Genes: g.28499.CDS.927

28. Crotono-betaine ABC transport
   ATP [cytoplasm] + crotonobetaine [extracellular] + Water [cytoplasm] -> ADP [cytoplasm] + crotonobetaine [cytoplasm] + proton [cytoplasm] + hydrogenphosphate [cytoplasm]
   Genes: g.28499.CDS.606 and unknown gene and g.28499.CDS.606

29. diacetyl transport out via proton antiport
   Diacetyl [cytoplasm] + proton [extracellular] -> Diacetyl [extracellular] + proton [cytoplasm]

30. D-Alanine Transport via Proton Symport
   D-alanine [extracellular] + proton [extracellular] <-> D-alanine [cytoplasm] + proton [cytoplasm]
   Genes: g.28499.CDS.692 or g.28499.CDS.892 or g.28499.CDS.296 or ((g.28499.CDS.692 or g.28499.CDS.296 or g.28499.CDS.892) and unknown gene)

31. 2-dehydro-3-deoxy-D-gluconate transport via proton symport, reversible
   2-Dehydro-3-deoxy-D-gluconate [extracellular] + proton [extracellular] <-> 2-Dehydro-3-deoxy-D-gluconate [cytoplasm] + proton [cytoplasm]
   Genes: g.28499.CDS.1123

32. Dextrin uptake via ABC transporter
   ATP [cytoplasm] + Dextrin [extracellular] + Water [cytoplasm] -> ADP [cytoplasm] + Dextrin [cytoplasm] + proton [cytoplasm] + hydrogenphosphate [cytoplasm]

33. 5,6-Dihydro 5-Fluoro Uracil Transport via Faciliated Diffusion
   5,6-Dihydro-5-fluorouracil [extracellular] <-> 5,6-Dihydro-5-fluorouracil [cytoplasm]

34. Deoxyribose transport via ABC system
   ATP [cytoplasm] + 2-deoxy-D-ribose [extracellular] + Water [cytoplasm] -> ADP [cytoplasm] + 2-deoxy-D-ribose [cytoplasm] + proton [cytoplasm] + hydrogenphosphate [cytoplasm]
   Genes: unknown genes and g.28499.CDS.1038

35. d_Serine transport via proton symport
   proton [extracellular] + D-serine [extracellular] <-> proton [cytoplasm] + D-serine [cytoplasm]
   Genes: g.28499.CDS.692 or g.28499.CDS.296 or g.28499.CDS.892

36. D-Lactate Transport via Proton Symport
   proton [extracellular] + D-lactate [extracellular] <-> proton [cytoplasm] + D-lactate [cytoplasm]

37. ethanol reversible transport via proton symport
   Ethanol [extracellular] + proton [extracellular] <-> Ethanol [cytoplasm] + proton [cytoplasm]

38. iron (II) transport via ABC system
   ATP [cytoplasm] + Fe2+ [extracellular] + Water [cytoplasm] -> ADP [cytoplasm] + Fe2+ [cytoplasm] + proton [cytoplasm] + hydrogenphosphate [cytoplasm]
   Genes: g.28499.CDS.471

39. iron (III) transport via ABC system, EC 3.6.3.30
   ATP [cytoplasm] + Fe3+ [extracellular] + Water [cytoplasm] -> ADP [cytoplasm] + Fe3+ [cytoplasm] + proton [cytoplasm] + hydrogenphosphate [cytoplasm]

40. D-fructose transport via PEP:Pyr PTS
   D-Fructose [extracellular] + Phosphoenolpyruvate [cytoplasm] -> D-Fructose 1-phosphate [cytoplasm] + Pyruvate [cytoplasm]
   Genes: unknown gene and g.28499.CDS.1995 and (g.28499.CDS.1922 or g.28499.CDS.1811) and unknown genes

41. Galactitol transport via PEP:Pyr PTS
   galactitol [extracellular] + Phosphoenolpyruvate [cytoplasm] -> Galactitol 1-phosphate [cytoplasm] + Pyruvate [cytoplasm]
   Genes: (g.28499.CDS.1811 or g.28499.CDS.1922) and unknown gene and g.28499.CDS.1995 and unknown gene and g.28499.CDS.1547

42. D-galactose transport via ABC system, EC 3.6.3.17
   ATP [cytoplasm] + D-Galactose [extracellular] + Water [cytoplasm] -> ADP [cytoplasm] + D-Galactose [cytoplasm] + proton [cytoplasm] + hydrogenphosphate [cytoplasm]

43. Galactose Transport (Uniport)
   D-Galactose [extracellular] <-> D-Galactose [cytoplasm]

44. D-Galactose Transport via Proton Symport
   D-Galactose [extracellular] + 2 proton [extracellular] -> D-Galactose [cytoplasm] + 2 proton [cytoplasm]
   Genes: g.28499.CDS.1556

45. D-glucosamine transport via PEP:Pyr PTS
   D-Glucosamine [extracellular] + Phosphoenolpyruvate [cytoplasm] -> D-Glucosamine 6-phosphate [cytoplasm] + Pyruvate [cytoplasm]
   Genes: g.28499.CDS.1995 and (g.28499.CDS.1922 or g.28499.CDS.1811)

46. gbbtn[c] ABC transport
   ATP [cytoplasm] + gamma-butyrobetaine [extracellular] + Water [cytoplasm] -> ADP [cytoplasm] + gamma-butyrobetaine [cytoplasm] + proton [cytoplasm] + hydrogenphosphate [cytoplasm]
   Genes: g.28499.CDS.606 and unknown gene and g.28499.CDS.606

47. D-gluconate transport via proton symport, reversible
   D-gluconate [extracellular] + proton [extracellular] <-> D-gluconate [cytoplasm] + proton [cytoplasm]
   Genes: g.28499.CDS.507

48. D-glucose transport via PEP:Pyr PTS
   D-glucose [extracellular] + Phosphoenolpyruvate [cytoplasm] -> D-Glucose 6-phosphate [cytoplasm] + Pyruvate [cytoplasm]
   Genes: unknown genes and g.28499.CDS.1995 and unknown gene and (g.28499.CDS.1922 or g.28499.CDS.1811)

49. D-glucose transport in via proton symport
   D-glucose [extracellular] + proton [extracellular] -> D-glucose [cytoplasm] + proton [cytoplasm]
   Genes: g.28499.CDS.1556

50. 4-aminobutyrate/glutamate antiport
   4-Aminobutanoate [cytoplasm] + L-glutamate [extracellular] <-> 4-Aminobutanoate [extracellular] + L-glutamate [cytoplasm]
   Genes: g.28499.CDS.1924

51. L-glutamate transport via proton symport, reversible
   L-glutamate [extracellular] + proton [extracellular] <-> L-glutamate [cytoplasm] + proton [cytoplasm]
   Genes: g.28499.CDS.1545

52. Glycine betaine transport via ABC system
   ATP [cytoplasm] + glycine betaine [extracellular] + Water [cytoplasm] -> ADP [cytoplasm] + glycine betaine [cytoplasm] + proton [cytoplasm] + hydrogenphosphate [cytoplasm]
   Genes: (g.28499.CDS.606 and unknown gene and g.28499.CDS.606) or g.28499.CDS.751 or g.28499.CDS.888

53. Glycerol Transport via Channel
   Glycerol [cytoplasm] <-> Glycerol [extracellular]
   Genes: g.28499.CDS.189

54. Glycine Reversible Transport via Proton Symport
   Glycine [extracellular] + proton [extracellular] <-> Glycine [cytoplasm] + proton [cytoplasm]
   Genes: 944562.4.222_7.peg or 944562.4.223_7.peg or 944562.4.791_7.peg

55. oxidized glutathione irreversible uniport
   Oxidized glutathione [extracellular] -> Oxidized glutathione [cytoplasm]

56. guanine transport in via proton symport
   Guanine [extracellular] + proton [extracellular] -> Guanine [cytoplasm] + proton [cytoplasm]

57. H2O Transport via Diffusion
   Water [extracellular] <-> Water [cytoplasm]

58. Heme transport via ABC system, EC 3.6.3.41
   ATP [cytoplasm] + Water [cytoplasm] + Protoheme [extracellular] -> ADP [cytoplasm] + proton [cytoplasm] + Protoheme [cytoplasm] + hydrogenphosphate [cytoplasm]

59. Mercury (Hg+2) ABC transporter
   ATP [cytoplasm] + Water [cytoplasm] + Hg2+ [cytoplasm] -> ADP [cytoplasm] + proton [cytoplasm] + Hg2+ [extracellular] + hydrogenphosphate [cytoplasm]
   Genes: g.28499.CDS.1505 or g.28499.CDS.885

60. Hydroxymethylpyrimidine transport via ABC
   4-Amino-5-hydroxymethyl-2-methylpyrimidine [extracellular] + ATP [cytoplasm] + Water [cytoplasm] -> 4-Amino-5-hydroxymethyl-2-methylpyrimidine [cytoplasm] + ADP [cytoplasm] + proton [cytoplasm] + hydrogenphosphate [cytoplasm]
   Genes: 944562.4.1108_26.peg or 944562.4.1109_29.peg or 944562.4.1110_28.peg

61. L-isoleucine reversible transport via proton symport
   proton [extracellular] + L-isoleucine [extracellular] <-> proton [cytoplasm] + L-isoleucine [cytoplasm]
   Genes: g.28499.CDS.1567 or g.28499.CDS.1637

62. Transport of L-Isoleucine  via Sodium Symport
   L-isoleucine [extracellular] + Sodium [extracellular] -> L-isoleucine [cytoplasm] + Sodium [cytoplasm]
   Genes: 944562.4.1075_27.peg or 944562.4.1126_27.peg

63. Transport of Inositol via Proton Symport, EC 2.6.1.42
   proton [extracellular] + myo-inositol [extracellular] <-> proton [cytoplasm] + myo-inositol [cytoplasm]
   Genes: g.28499.CDS.954

64. Lactulose transport via proton symport
   proton [extracellular] + Lactulose [extracellular] <-> proton [cytoplasm] + Lactulose [cytoplasm]

65. Lactose transport via proton symport
   proton [extracellular] + Lactose [extracellular] <-> proton [cytoplasm] + Lactose [cytoplasm]
   Genes: g.28499.CDS.1159

66. L-leucine reversible transport via proton symport
   proton [extracellular] + L-leucine [extracellular] <-> proton [cytoplasm] + L-leucine [cytoplasm]
   Genes: g.28499.CDS.1567 or g.28499.CDS.1637

67. Transport of L-Leucine via Sodium Symport
   L-leucine [extracellular] + Sodium [extracellular] -> L-leucine [cytoplasm] + Sodium [cytoplasm]
   Genes: 944562.4.1075_27.peg or 944562.4.1126_27.peg

68. L-Lactate Reversible Transport via Proton Symport
   proton [extracellular] + L-lactate [extracellular] <-> proton [cytoplasm] + L-lactate [cytoplasm]

69. maltose transport via ABC system, EC 3.6.3.19
   ATP [cytoplasm] + Water [cytoplasm] + Maltose [extracellular] -> ADP [cytoplasm] + proton [cytoplasm] + Maltose [cytoplasm] + hydrogenphosphate [cytoplasm]

70. maltose transport via PEP:Pyr PTS
   Maltose [extracellular] + Phosphoenolpyruvate [cytoplasm] -> Maltose 6-phosphate [cytoplasm] + Pyruvate [cytoplasm]
   Genes: unknown genes and g.28499.CDS.1995 and (g.28499.CDS.1922 or g.28499.CDS.1811)

71. mannotriose transport via ABC transporter
   ATP [cytoplasm] + Water [cytoplasm] + mannotriose (beta-1,4) [extracellular] -> ADP [cytoplasm] + proton [cytoplasm] + mannotriose (beta-1,4) [cytoplasm] + hydrogenphosphate [cytoplasm]

72. D-mannose transport via PEP:Pyr PTS
   D-Mannose [extracellular] + Phosphoenolpyruvate [cytoplasm] -> D-Mannose 6-phosphate [cytoplasm] + Pyruvate [cytoplasm]
   Genes: unknown genes and (g.28499.CDS.1922 or g.28499.CDS.1811) and unknown gene and g.28499.CDS.1995

73. melibiose transport via ABC system (import)
   ATP [cytoplasm] + Water [cytoplasm] + Melibiose [extracellular] -> ADP [cytoplasm] + proton [cytoplasm] + Melibiose [cytoplasm] + hydrogenphosphate [cytoplasm]

74. Melibiose transport in via symport, reversible
   proton [extracellular] + Melibiose [extracellular] <-> proton [cytoplasm] + Melibiose [cytoplasm]
   Genes: g.28499.CDS.857

75. D-methionine transport via ABC system
   ATP [cytoplasm] + Water [cytoplasm] + D-Methionine [extracellular] -> ADP [cytoplasm] + proton [cytoplasm] + D-Methionine [cytoplasm] + hydrogenphosphate [cytoplasm]
   Genes: (g.28499.CDS.1569 or g.28499.CDS.1864) and (g.28499.CDS.242 or g.28499.CDS.1746 or g.28499.CDS.1617) and unknown gene

76. L-methionine S-oxide transport via ABC system
   ATP [cytoplasm] + Water [cytoplasm] + L-Methionine Sulfoxide [extracellular] -> ADP [cytoplasm] + proton [cytoplasm] + L-Methionine Sulfoxide [cytoplasm] + hydrogenphosphate [cytoplasm]
   Genes: unknown gene and (g.28499.CDS.1864 or g.28499.CDS.1569) and (g.28499.CDS.1617 or g.28499.CDS.1746 or g.28499.CDS.242)

77. L-methionine R-oxide transport via ABC system
   ATP [cytoplasm] + Water [cytoplasm] + L-methionine-R-sulfoxide [extracellular] -> ADP [cytoplasm] + proton [cytoplasm] + L-methionine-R-sulfoxide [cytoplasm] + hydrogenphosphate [cytoplasm]
   Genes: (g.28499.CDS.1864 or g.28499.CDS.1569) and (g.28499.CDS.242 or g.28499.CDS.1746 or g.28499.CDS.1617) and unknown gene

78. L-methionine transport via ABC system
   ATP [cytoplasm] + Water [cytoplasm] + L-methionine [extracellular] -> ADP [cytoplasm] + proton [cytoplasm] + L-methionine [cytoplasm] + hydrogenphosphate [cytoplasm]
   Genes: 944562.4.129_23.peg or 944562.4.1312_25.peg or 944562.4.1313_23.peg or 944562.4.1314_24.peg or 944562.4.799_25.peg or 944562.4.949_25.peg or 944562.4.950_23.peg or 944562.4.951_23.peg or 944562.4.952_24.peg

79. magnesium transport via ABC system, EC 3.6.3.2
   ATP [cytoplasm] + Water [cytoplasm] + magnesium [extracellular] -> ADP [cytoplasm] + proton [cytoplasm] + magnesium [cytoplasm] + hydrogenphosphate [cytoplasm]

80. Menaquinone Secretion/ Uptake (Menaquinone 8)
   Menaquinone 8 [cytoplasm] <-> Menaquinone 8 [extracellular]

81. mannitol transport via PEP:Pyr PTS
   D-Mannitol [extracellular] + Phosphoenolpyruvate [cytoplasm] -> D-Mannitol 1-phosphate [cytoplasm] + Pyruvate [cytoplasm]
   Genes: unknown genes and g.28499.CDS.1995 and unknown gene and (g.28499.CDS.1811 or g.28499.CDS.1922)

82. manganese transport in via proton symport
   proton [extracellular] + Mn2+ [extracellular] -> proton [cytoplasm] + Mn2+ [cytoplasm]
   Genes: g.28499.CDS.1629 or g.28499.CDS.1386

83. Sodium Proton Antiporter (H:Na Is 1:1)
   proton [extracellular] + Sodium [cytoplasm] <-> proton [cytoplasm] + Sodium [extracellular]
   Genes: g.28499.CDS.1780 or g.28499.CDS.1909 or ((g.28499.CDS.1909 or g.28499.CDS.1780) and unknown gene)

84. Transport of Ammonium ion, EC 3.2.1.18
   Ammonium [extracellular] <-> Ammonium [cytoplasm]

85. NMN permease
   NMN [extracellular] -> NMN [cytoplasm]
   Genes: 944562.4.36_8.peg

86. nitrate transport in via proton symport
   proton [extracellular] + Nitrate [extracellular] -> proton [cytoplasm] + Nitrate [cytoplasm]
   Genes: g.28499.CDS.945

87. nitrate transport in via nitrite antiport
   Nitrite [cytoplasm] + Nitrate [extracellular] -> Nitrite [extracellular] + Nitrate [cytoplasm]
   Genes: 944562.4.1005_9.peg

88. O2 Transport (Diffusion)
   O2 [extracellular] <-> O2 [cytoplasm]

89. Fatty Acid Transport via Diffusion
   octadecanoate (n-C18:0) [extracellular] <-> octadecanoate (n-C18:0) [cytoplasm]

90. Lead (Pb+2) ABC transporter
   ATP [cytoplasm] + Water [cytoplasm] + Lead [cytoplasm] -> ADP [cytoplasm] + proton [cytoplasm] + Lead [extracellular] + hydrogenphosphate [cytoplasm]
   Genes: g.28499.CDS.885 or g.28499.CDS.1505

91. L-phenylalanine reversible transport via proton symport
   proton [extracellular] + L-phenylalanine [extracellular] <-> proton [cytoplasm] + L-phenylalanine [cytoplasm]

92. phosphate transport via ABC system, EC 3.6.3.27
   ATP [cytoplasm] + Water [cytoplasm] + hydrogenphosphate [extracellular] -> ADP [cytoplasm] + proton [cytoplasm] + 2 hydrogenphosphate [cytoplasm]
   Genes: g.28499.CDS.1000 and g.28499.CDS.1742 and g.28499.CDS.1116 and g.28499.CDS.1852

93. Pantothenate transport via ECF transporter
   ATP [cytoplasm] + Water [cytoplasm] + (R)-Pantothenate [extracellular] -> ADP [cytoplasm] + proton [cytoplasm] + hydrogenphosphate [cytoplasm] + (R)-Pantothenate [cytoplasm]
   Genes: 944562.4.2024.peg

94. L-proline transport via ABC system
   ATP [cytoplasm] + Water [cytoplasm] + L-proline [extracellular] -> ADP [cytoplasm] + proton [cytoplasm] + hydrogenphosphate [cytoplasm] + L-proline [cytoplasm]
   Genes: g.28499.CDS.751 or g.28499.CDS.888

95. putrescine/ornithine antiporter
   Ornithine [cytoplasm] + Putrescine [extracellular] <-> Ornithine [extracellular] + Putrescine [cytoplasm]
   Genes: g.28499.CDS.1277

96. Putrescine-ABC transport, EC 3.6.3.31
   ATP [cytoplasm] + Water [cytoplasm] + Putrescine [extracellular] -> ADP [cytoplasm] + proton [cytoplasm] + hydrogenphosphate [cytoplasm] + Putrescine [cytoplasm]
   Genes: g.28499.CDS.1704 and unknown genes and g.28499.CDS.1392 and g.28499.CDS.1741 and g.28499.CDS.994

97. putrescine transport in via proton symport
   proton [extracellular] + Putrescine [extracellular] -> proton [cytoplasm] + Putrescine [cytoplasm]
   Genes: g.28499.CDS.1277

98. Pyridoxamine transport via ECF transporter
   ATP [cytoplasm] + Water [cytoplasm] + Pyridoxamine [extracellular] -> ADP [cytoplasm] + proton [cytoplasm] + hydrogenphosphate [cytoplasm] + Pyridoxamine [cytoplasm]

99. Pyridoxine transport via ECF transporter
   ATP [cytoplasm] + Water [cytoplasm] + Pyridoxine [extracellular] -> ADP [cytoplasm] + proton [cytoplasm] + hydrogenphosphate [cytoplasm] + Pyridoxine [cytoplasm]
   Genes: 944562.4.1780_18.peg

100. Pyridoxal transport via ECF transporter
   ATP [cytoplasm] + Water [cytoplasm] + Pyridoxal [extracellular] -> ADP [cytoplasm] + proton [cytoplasm] + hydrogenphosphate [cytoplasm] + Pyridoxal [cytoplasm]

101. Ubiquinone-8 uptake via ABC transporter
   ATP [cytoplasm] + Water [cytoplasm] + Ubiquinone-8 [extracellular] -> ADP [cytoplasm] + proton [cytoplasm] + hydrogenphosphate [cytoplasm] + Ubiquinone-8 [cytoplasm]

102. raffinose transport via ABC system (import)
   ATP [cytoplasm] + Water [cytoplasm] + Raffinose [extracellular] -> ADP [cytoplasm] + proton [cytoplasm] + hydrogenphosphate [cytoplasm] + Raffinose [cytoplasm]

103. riboflavin transport in via proton symport reversible
   proton [extracellular] + Riboflavin [extracellular] <-> proton [cytoplasm] + Riboflavin [cytoplasm]
   Genes: g.28499.CDS.596

104. Riboflavin Transport (ATP Dependent)
   ATP [cytoplasm] + Water [cytoplasm] + Riboflavin [extracellular] -> ADP [cytoplasm] + proton [cytoplasm] + hydrogenphosphate [cytoplasm] + Riboflavin [cytoplasm]
   Genes: 944562.4.738.peg

105. salicin transport via PEP:Pyr PTS
   Phosphoenolpyruvate [cytoplasm] + Salicin [extracellular] -> Pyruvate [cytoplasm] + Salicin 6-phosphate [cytoplasm]
   Genes: unknown genes and (g.28499.CDS.1922 or g.28499.CDS.1811) and unknown gene and g.28499.CDS.1995

106. D sorbitol transport via PEPPyr PTS
   Phosphoenolpyruvate [cytoplasm] + D-glucitol [extracellular] -> Pyruvate [cytoplasm] + D-Sorbitol 6-phosphate [cytoplasm]
   Genes: (g.28499.CDS.1922 or g.28499.CDS.1811) and unknown genes and g.28499.CDS.1995 and unknown gene

107. L-serine reversible transport via proton symport
   proton [extracellular] + L-serine [extracellular] <-> proton [cytoplasm] + L-serine [cytoplasm]
   Genes: g.28499.CDS.692 or g.28499.CDS.296 or g.28499.CDS.892

108. Siroheme transport via ABC system
   ATP [cytoplasm] + Water [cytoplasm] + Siroheme [extracellular] -> ADP [cytoplasm] + proton [cytoplasm] + hydrogenphosphate [cytoplasm] + Siroheme [cytoplasm]

109. sulfate transport in via proton symport
   proton [extracellular] + sulfate [extracellular] <-> proton [cytoplasm] + sulfate [cytoplasm]

110. spermidine transport via ABC system, EC 3.6.3.31
   ATP [cytoplasm] + Water [cytoplasm] + Spermidine [extracellular] -> ADP [cytoplasm] + proton [cytoplasm] + hydrogenphosphate [cytoplasm] + Spermidine [cytoplasm]
   Genes: g.28499.CDS.1741 and g.28499.CDS.1392 and g.28499.CDS.994 and unknown genes and g.28499.CDS.1704

111. stachyose transport via ABC system (import)
   ATP [cytoplasm] + Water [cytoplasm] + Stachyose [extracellular] -> ADP [cytoplasm] + proton [cytoplasm] + hydrogenphosphate [cytoplasm] + Stachyose [cytoplasm]

112. succinate transport via proton symport
   proton [extracellular] + Succinate [extracellular] <-> proton [cytoplasm] + Succinate [cytoplasm]

113. sucrose transport via PEP:Pyr PTS, EC 2.7.1.69
   Phosphoenolpyruvate [cytoplasm] + Sucrose [extracellular] -> Pyruvate [cytoplasm] + Sucrose 6-phosphate [cytoplasm]
   Genes: unknown genes and g.28499.CDS.1995 and (g.28499.CDS.1811 or g.28499.CDS.1922)

114. Thiamine Transport in via Proton Antiport
   proton [cytoplasm] + Thiamin [extracellular] <-> proton [extracellular] + Thiamin [cytoplasm]
   Genes: g.28499.CDS.927

115. trehalose transport via PEP:Pyr PTS, EC 2.7.1.69
   Phosphoenolpyruvate [cytoplasm] + Trehalose [extracellular] -> Pyruvate [cytoplasm] + alpha,alpha-Trehalose 6-phosphate [cytoplasm]
   Genes: unknown gene and g.28499.CDS.1995 and (g.28499.CDS.1922 or g.28499.CDS.1811) and unknown gene

116. L-tryptophan reversible transport via proton symport
   proton [extracellular] + L-tryptophan [extracellular] <-> proton [cytoplasm] + L-tryptophan [cytoplasm]

117. L-tyrosine reversible transport via proton symport
   proton [extracellular] + L-tyrosine [extracellular] <-> proton [cytoplasm] + L-tyrosine [cytoplasm]

118. uracil transport in via proton symport
   proton [extracellular] + uracil [extracellular] -> proton [cytoplasm] + uracil [cytoplasm]
   Genes: g.28499.CDS.927

119. L-valine reversible transport via proton symport
   proton [extracellular] + L-valine [extracellular] <-> proton [cytoplasm] + L-valine [cytoplasm]
   Genes: g.28499.CDS.1637 or g.28499.CDS.1567

120. L-Valine Transport in via Sodium Symport
   Sodium [extracellular] + L-valine [extracellular] -> Sodium [cytoplasm] + L-valine [cytoplasm]
   Genes: 944562.4.1075_27.peg or 944562.4.1126_27.peg

121. xanthine transport in via proton symport
   proton [extracellular] + Xanthine [extracellular] -> proton [cytoplasm] + Xanthine [cytoplasm]
   Genes: 944562.4.1089.peg

122. Xylotetraose transport via ABC system
   ATP [cytoplasm] + Water [cytoplasm] + Xylooligosaccharide, xylotetraose [extracellular] -> ADP [cytoplasm] + proton [cytoplasm] + hydrogenphosphate [cytoplasm] + Xylooligosaccharide, xylotetraose [cytoplasm]

123. D-xylose transport via ABC system
   ATP [cytoplasm] + Water [cytoplasm] + aldehydo-D-xylose [extracellular] -> ADP [cytoplasm] + proton [cytoplasm] + hydrogenphosphate [cytoplasm] + aldehydo-D-xylose [cytoplasm]

124. D-Xylose Reversible Transport
   aldehydo-D-xylose [extracellular] <-> aldehydo-D-xylose [cytoplasm]
   Genes: g.28499.CDS.1729 or g.28499.CDS.1390 or g.28499.CDS.997 or ((g.28499.CDS.1543 or g.28499.CDS.1396) and unknown gene)

125. Major Facilitator (Mfs) Tcdb:2.A.18.6.3
   L-glutamate [extracellular] + Sodium [extracellular] -> L-glutamate [cytoplasm] + Sodium [cytoplasm]
   Genes: g.28499.CDS.1545

126. Major Facilitator(MFS) TCDB:2.A.1.14.6
   Chloride [extracellular] <-> Chloride [cytoplasm]
   Genes: g.28499.CDS.540

127. 7-Aminoclonazepam transport, reversible, hypothetical reaction
   7-Aminoclonazepam [extracellular] <-> 7-Aminoclonazepam [cytoplasm]

128. 7-Amino Nitrozepam transport, reversible, hypothetical reaction
   7-Amino Nitrozepam [extracellular] <-> 7-Amino Nitrozepam [cytoplasm]

129. Chloramphenicol transport, reversible, hypothetical reaction
   Chloramphenicol [extracellular] <-> Chloramphenicol [cytoplasm]

130. Clonazepam transport, reversible, hypothetical reaction
   Clonazepam [extracellular] <-> Clonazepam [cytoplasm]

131. Nitrosochloramphenicol transport, reversible, hypothetical reaction
   Nitrosochloramphenicol [extracellular] <-> Nitrosochloramphenicol [cytoplasm]

132. Nitrazepam transport, reversible, hypothetical reaction
   Nitrazepam, Benzalin, Neozepam [extracellular] <-> Nitrazepam, Benzalin, Neozepam [cytoplasm]

133. Transport of O-Succinylbenzoate, hypothetical reaction
   o-Succinylbenzoate [extracellular] <-> o-Succinylbenzoate [cytoplasm]

134. Copper transport via ABC system, EC 3.6.3.4
   ATP [cytoplasm] + Cu2+ [extracellular] + Water [cytoplasm] -> ADP [cytoplasm] + Cu2+ [cytoplasm] + proton [cytoplasm] + hydrogenphosphate [cytoplasm]
   Genes: g.28499.CDS.1505 or g.28499.CDS.885

135. Copper export via ATPase, EC 3.6.3, 3.6.3.4
   ATP [cytoplasm] + Cu2+ [cytoplasm] + Water [cytoplasm] -> ADP [cytoplasm] + Cu2+ [extracellular] + proton [cytoplasm] + hydrogenphosphate [cytoplasm]
   Genes: g.28499.CDS.885 or g.28499.CDS.1505

136. Folate Transport by ABCa11
   ATP [cytoplasm] + Folate [cytoplasm] + Water [cytoplasm] -> ADP [cytoplasm] + Folate [extracellular] + proton [cytoplasm] + hydrogenphosphate [cytoplasm]
   Genes: 944562.4.1271_25.peg or 944562.4.1961_26.peg or 944562.4.1962_27.peg or 944562.4.1963_27.peg

137. Folate Transport via Proton Symport
   Folate [extracellular] + proton [extracellular] <-> Folate [cytoplasm] + proton [cytoplasm]

138. Transport of L-Histidine by Y+ Transporter
   L-histidine [cytoplasm] <-> L-histidine [extracellular]
   Genes: 944562.4.1806_16.peg

139. L histidine transport in via proton symport
   proton [extracellular] + L-histidine [extracellular] -> proton [cytoplasm] + L-histidine [cytoplasm]

140. D-ribose transport out via ABC system
   ATP [cytoplasm] + Water [cytoplasm] + D-ribose [cytoplasm] -> ADP [cytoplasm] + proton [cytoplasm] + hydrogenphosphate [cytoplasm] + D-ribose [extracellular]
   Genes: unknown gene and g.28499.CDS.1038 and unknown genes

141. D-ribose transport via ABC system, EC 3.6.3.17
   ATP [cytoplasm] + Water [cytoplasm] + D-ribose [extracellular] -> ADP [cytoplasm] + proton [cytoplasm] + hydrogenphosphate [cytoplasm] + D-ribose [cytoplasm]
   Genes: unknown gene and g.28499.CDS.1038 and unknown genes